# Biosynthesis of secondary metabolites - Chloroflexus aggregans (part 2 of 3)
KEGG pathway cag01110
Organism: Chloroflexus aggregans (Prokaryotes > Bacteria > Chloroflexota > Chloroflexus)
The steps and any description are KEGG's general ones. This genome's genes are matched to them by orthology.

Ornithine-ammonia cycle (module M00978, partly present):
Step 3: Carbamoyl phosphate <=> L-Citrulline. Carbamoyl phosphate + L-Ornithine <=> Orthophosphate + L-Citrulline (R01398, EC 2.1.3.3). Catalysed by ornithine carbamoyltransferase: Cagg_2339.
Step 4: L-Citrulline <=> N-(L-Arginino)succinate. ATP + L-Citrulline + L-Aspartate <=> AMP + Diphosphate + N-(L-Arginino)succinate (R01954, EC 6.3.4.5). Catalysed by argininosuccinate synthase: Cagg_0414.
Step 5: N-(L-Arginino)succinate <=> L-Arginine. N-(L-Arginino)succinate <=> Fumarate + L-Arginine (R01086, EC 4.3.2.1). Catalysed by argininosuccinate lyase: Cagg_0264.
Step 6: L-Arginine <=> CO2 + Ammonia. Reaction R13308. No gene is listed for this step.

Lysine biosynthesis, DAP aminotransferase pathway, aspartate => lysine (module M00527, partly present):
Step 1: L-Aspartate <=> 4-Phospho-L-aspartate. ATP + L-Aspartate <=> ADP + 4-Phospho-L-aspartate (R00480, EC 2.7.2.4). Catalysed by aspartate kinase: Cagg_1820.
Step 2: 4-Phospho-L-aspartate <=> L-Aspartate 4-semialdehyde. L-Aspartate 4-semialdehyde + Orthophosphate + NADP+ <=> 4-Phospho-L-aspartate + NADPH + H+ (R02291, EC 1.2.1.11). Catalysed by aspartate-semialdehyde dehydrogenase: Cagg_0148.
Step 3: L-Aspartate 4-semialdehyde <=> (2S,4S)-4-Hydroxy-2,3,4,5-tetrahydrodipicolinate. L-Aspartate 4-semialdehyde + Pyruvate <=> (2S,4S)-4-Hydroxy-2,3,4,5-tetrahydrodipicolinate + H2O (R10147, EC 4.3.3.7). Catalysed by 4-hydroxy-tetrahydrodipicolinate synthase: Cagg_1818.
Step 4: (2S,4S)-4-Hydroxy-2,3,4,5-tetrahydrodipicolinate <=> 2,3,4,5-Tetrahydrodipicolinate. Reaction R04198 or R04199. No gene is listed for this step.
Step 5: 2,3,4,5-Tetrahydrodipicolinate <=> LL-2,6-Diaminoheptanedioate. Reaction R07613. No gene is listed for this step.
Step 6: LL-2,6-Diaminoheptanedioate <=> meso-2,6-Diaminoheptanedioate. Reaction R02735. No gene is listed for this step.
Step 7: meso-2,6-Diaminoheptanedioate <=> L-Lysine. meso-2,6-Diaminoheptanedioate <=> L-Lysine + CO2 (R00451, EC 4.1.1.20). Catalysed by diaminopimelate decarboxylase: Cagg_3415.

Threonine biosynthesis, aspartate => homoserine => threonine (module M00018, partly present):
Step 1: L-Aspartate <=> 4-Phospho-L-aspartate. Reaction R00480 (Cagg_1820), as in step 1 of module M00527.
Step 2: 4-Phospho-L-aspartate <=> L-Aspartate 4-semialdehyde. Reaction R02291 (Cagg_0148), as in step 2 of module M00527.
Step 3: L-Aspartate 4-semialdehyde <=> L-Homoserine. Reaction R01773 or R01775. No gene is listed for this step.
Step 4: L-Homoserine <=> O-Phospho-L-homoserine. ATP + L-Homoserine <=> ADP + O-Phospho-L-homoserine (R01771, EC 2.7.1.39). Catalysed by homoserine kinase type II: Cagg_0714.
Step 5: O-Phospho-L-homoserine <=> L-Threonine. O-Phospho-L-homoserine + H2O <=> L-Threonine + Orthophosphate (R01466, EC 4.2.3.1). Catalysed by threonine synthase: Cagg_1836.

Phenylalanine biosynthesis, chorismate => phenylpyruvate => phenylalanine (module M00024, partly present):
Step 1: Chorismate <=> Prephenate (R01715, EC 5.4.99.5). Catalysed by chorismate mutase: Cagg_2934.
Step 2: Prephenate <=> Phenylpyruvate. Prephenate <=> Phenylpyruvate + H2O + CO2 (R01373, EC 4.2.1.51). Catalysed by prephenate dehydratase: Cagg_1244.
Step 3: Phenylpyruvate <=> L-Phenylalanine. L-Phenylalanine + 2-Oxoglutarate <=> Phenylpyruvate + L-Glutamate (R00694, EC 2.6.1.1). Catalysed by aspartate aminotransferase: Cagg_3038.

Zeaxanthin biosynthesis, lycopene => beta-carotene => zeaxanthin (module M01045, partly present):
Step 1: Lycopene <=> gamma-Carotene (R05341, EC 5.5.1.19). Catalysed by lycopene beta-cyclase: Cagg_1563.
Step 2: gamma-Carotene <=> beta-Carotene (R03824, EC 5.5.1.19). Catalysed by lycopene beta-cyclase: Cagg_1563.
Step 3: beta-Carotene <=> beta-Cryptoxanthin. Reaction R07558. No gene is listed for this step.
Step 4: beta-Cryptoxanthin <=> Zeaxanthin. Reaction R07559. No gene is listed for this step.

Further reactions:
  3-Oxo-OPC8-CoA <=> OPC6-CoA. OPC6-CoA + Acetyl-CoA <=> CoA + 3-Oxo-OPC8-CoA (R07891, EC 2.3.1.16). Catalysed by acetyl-CoA acyltransferase: Cagg_0348.
  3-Oxo-OPC6-CoA <=> OPC4-CoA. OPC4-CoA + Acetyl-CoA <=> CoA + 3-Oxo-OPC6-CoA (R07895, EC 2.3.1.16). Catalysed by acetyl-CoA acyltransferase: Cagg_0348.
  3-Oxo-OPC4-CoA <=> (+)-7-Isojasmonic acid CoA. (+)-7-Isojasmonic acid CoA + Acetyl-CoA <=> CoA + 3-Oxo-OPC4-CoA (R07899, EC 2.3.1.16). Catalysed by acetyl-CoA acyltransferase: Cagg_0348.
  Phytyl diphosphate + Homogentisate <=> 2-Methyl-6-phytylquinol. Phytyl diphosphate + Homogentisate <=> 2-Methyl-6-phytylquinol + Diphosphate + CO2 (R07500, EC 2.5.1.115). Catalysed by homogentisate phytyltransferase / homogentisate geranylgeranyltransferase: Cagg_0386.
  Geranylgeranyl diphosphate + Homogentisate <=> 6-Geranylgeranyl-2-methylbenzene-1,4-diol. Geranylgeranyl diphosphate + Homogentisate <=> Diphosphate + 6-Geranylgeranyl-2-methylbenzene-1,4-diol + CO2 (R10708, EC 2.5.1.116). Catalysed by homogentisate phytyltransferase / homogentisate geranylgeranyltransferase: Cagg_0386.
  2-Phosphoglycolate <=> Glycolate. 2-Phosphoglycolate + H2O <=> Glycolate + Orthophosphate (R01334, EC 3.1.3.18). Catalysed by phosphoglycolate phosphatase: Cagg_0760.
  Glycolate + Oxygen <=> Glyoxylate + Hydrogen peroxide (R00475, EC 1.1.3.15). Catalysed by glycolate dehydrogenase FAD-linked subunit: Cagg_1531, Cagg_1893; glycolate dehydrogenase FAD-binding subunit: Cagg_1530, Cagg_1892; glycolate dehydrogenase iron-sulfur subunit: Cagg_1528.
  Glycine <=> L-Serine. 5,10-Methylenetetrahydrofolate + Glycine + H2O <=> Tetrahydrofolate + L-Serine (R00945, EC 2.1.2.1). Catalysed by glycine hydroxymethyltransferase: Cagg_3468.
  Hydroxypyruvate <=> D-Glycerate. D-Glycerate + NAD+ <=> Hydroxypyruvate + NADH + H+ (R01388, EC 1.1.1.26). Catalysed by glyoxylate reductase: Cagg_2722.
  Glycine <=> Ammonia. Glycine + Tetrahydrofolate + NAD+ <=> 5,10-Methylenetetrahydrofolate + Ammonia + CO2 + NADH + H+ (R01221, EC 1.4.1.27). Catalysed by glycine cleavage system P protein (glycine dehydrogenase) subunit 1: Cagg_0251; glycine cleavage system P protein (glycine dehydrogenase) subunit 2: Cagg_0249; dihydrolipoyl dehydrogenase: Cagg_1128; glycine cleavage system T protein (aminomethyltransferase): Cagg_0253; glycine cleavage system H protein: Cagg_0252.
  2-Methoxy-6-all-trans-polyprenyl-1,4-benzoquinol <=> 5-Methoxy-2-methyl-3-(all-trans-polyprenyl)benzene-1,4-diol. S-Adenosyl-L-methionine + 2-Methoxy-6-all-trans-polyprenyl-1,4-benzoquinol <=> S-Adenosyl-L-homocysteine + 5-Methoxy-2-methyl-3-(all-trans-polyprenyl)benzene-1,4-diol (R09737, EC 2.1.1.201). Catalysed by demethylmenaquinone methyltransferase / 2-methoxy-6-polyprenyl-1,4-benzoquinol methylase: Cagg_0166.
  D-Fructose 6-phosphate <=> D-Mannose 6-phosphate. D-Mannose 6-phosphate <=> D-Fructose 6-phosphate (R00772, EC 5.3.1.8). Catalysed by mannose-6-phosphate isomerase: Cagg_1723.
  D-Mannose 6-phosphate <=> D-Mannose 1-phosphate (R01818, EC 5.4.2.8). Catalysed by phosphomannomutase: Cagg_0585; phosphomannomutase / phosphoglucomutase: Cagg_1993; mannose-1-phosphate guanylyltransferase / phosphomannomutase: Cagg_3774.
  D-Mannose 1-phosphate <=> GDP-mannose. GTP + D-Mannose 1-phosphate <=> Diphosphate + GDP-mannose (R00885, EC 2.7.7.13). Catalysed by mannose-1-phosphate guanylyltransferase: Cagg_0940; mannose-1-phosphate guanylyltransferase / phosphomannomutase: Cagg_3774.
  Isopenicillin N <=> Penicillin N (R04147, EC 5.1.1.17). Catalysed by isopenicillin-N epimerase: Cagg_2502.
  Uroporphyrinogen III <=> Precorrin 2. 2 S-Adenosyl-L-methionine + Uroporphyrinogen III <=> 2 S-Adenosyl-L-homocysteine + Precorrin 2 (R03194, EC 2.1.1.107). Catalysed by uroporphyrin-III C-methyltransferase: Cagg_1263.
  Anthraniloyl-CoA <=> 2-Methylquinolin-4-ol. Anthraniloyl-CoA + 2 Malonyl-CoA <=> 2-Methylquinolin-4-ol + 3 CO2 + 3 CoA (R12049, EC 2.3.1.-). Catalysed by acyl carrier protein: Cagg_0284.
  Indoleglycerol phosphate <=> Indole. Indoleglycerol phosphate <=> Indole + D-Glyceraldehyde 3-phosphate (R02340, EC 4.2.1.20). Catalysed by tryptophan synthase alpha chain: Cagg_2808; tryptophan synthase beta chain: Cagg_3701; tryptophan synthase beta chain: Cagg_2123.
  L-Methionine <=> S-Adenosyl-L-methionine. Orthophosphate + Diphosphate + S-Adenosyl-L-methionine <=> ATP + L-Methionine + H2O (R00177, EC 2.5.1.6). Catalysed by S-adenosylmethionine synthetase: Cagg_3549, Cagg_3565.
  (R)-5-Diphosphomevalonate <=> Isopentenyl diphosphate. ATP + (R)-5-Diphosphomevalonate <=> ADP + Orthophosphate + Isopentenyl diphosphate + CO2 (R01121, EC 4.1.1.33). Catalysed by diphosphomevalonate decarboxylase: Cagg_3390.
  L-Tryptophan <=> Tryptamine. L-Tryptophan <=> Tryptamine + CO2 (R00685, EC 4.1.1.105, 4.1.1.28). Catalysed by aromatic-L-amino-acid/L-tryptophan decarboxylase: Cagg_1126.
  3-Methyl-2-oxobutanoic acid <=> 2-Dehydropantoate. 5,10-Methylenetetrahydrofolate + 3-Methyl-2-oxobutanoic acid + H2O <=> Tetrahydrofolate + 2-Dehydropantoate (R01226, EC 2.1.2.11). Catalysed by 3-methyl-2-oxobutanoate hydroxymethyltransferase: Cagg_2917.
  (R)-Pantoate + beta-Alanine <=> Pantothenate. ATP + (R)-Pantoate + beta-Alanine <=> AMP + Diphosphate + Pantothenate (R02473, EC 6.3.2.1). Catalysed by pantoate--beta-alanine ligase: Cagg_2916.
  delta-Carotene <=> alpha-Carotene (R06962, EC 5.5.1.19). Catalysed by lycopene beta-cyclase: Cagg_1563.
  L-Arogenate <=> L-Phenylalanine. L-Arogenate <=> L-Phenylalanine + H2O + CO2 (R00691, EC 4.2.1.51). Catalysed by prephenate dehydratase: Cagg_1244.
  trans,trans-Farnesyl diphosphate <=> di-trans,poly-cis-Undecaprenyl diphosphate. trans,trans-Farnesyl diphosphate + 8 Isopentenyl diphosphate <=> di-trans,poly-cis-Undecaprenyl diphosphate + 8 Diphosphate (R06447, EC 2.5.1.31). Catalysed by undecaprenyl diphosphate synthase: Cagg_0529.
  Acyl-carrier protein + Malonyl-CoA <=> Malonyl-[acyl-carrier protein]. Malonyl-CoA + Acyl-carrier protein <=> CoA + Malonyl-[acyl-carrier protein] (R01626, EC 2.3.1.39). Catalysed by [acyl-carrier-protein] S-malonyltransferase: Cagg_2986.
  Acetyl-CoA <=> Malonyl-CoA. ATP + Acetyl-CoA + HCO3- <=> ADP + Orthophosphate + Malonyl-CoA (R00742, EC 6.4.1.2). Catalysed by acetyl-CoA carboxylase, biotin carboxylase subunit: Cagg_0282; acetyl-CoA carboxylase carboxyl transferase subunit alpha: Cagg_2379; acetyl-CoA carboxylase carboxyl transferase subunit beta: Cagg_2380; acetyl-CoA carboxylase biotin carboxyl carrier protein: Cagg_0915; acetyl-CoA/propionyl-CoA/long-chain acyl-CoA carboxylase, biotin carboxylase, biotin carboxyl carrier protein: Cagg_2537.
  Acetate <=> Acetyl-CoA. ATP + Acetate + CoA <=> AMP + Diphosphate + Acetyl-CoA (R00235, EC 6.2.1.1). Catalysed by acetyl-CoA synthetase: Cagg_3789.
  Propanoyl-CoA + Acetyl-CoA <=> 2-Methylacetoacetyl-CoA. Propanoyl-CoA + Acetyl-CoA <=> CoA + 2-Methylacetoacetyl-CoA (R00927, EC 2.3.1.16). Catalysed by acetyl-CoA acyltransferase: Cagg_0348.
  cis-beta-D-Glucosyl-2-hydroxycinnamate <=> cis-2-Hydroxycinnamate. cis-beta-D-Glucosyl-2-hydroxycinnamate + H2O <=> cis-2-Hydroxycinnamate + D-Glucose (R04998, EC 3.2.1.21). Catalysed by beta-glucosidase: Cagg_1689; beta-glucosidase: Cagg_2781.
  Malonyl-CoA <=> Dodecanoyl-[acyl-carrier protein]. Malonyl-CoA + Acetyl-CoA <=> Dodecanoyl-[acyl-carrier protein] (R11671). Catalysed by 3-oxoacyl-[acyl-carrier protein] reductase: Cagg_0812, Cagg_0904; enoyl-[acyl-carrier protein] reductase I: Cagg_1033; [acyl-carrier-protein] S-malonyltransferase: Cagg_2986.
  L-Aspartate <=> Oxaloacetate. L-Aspartate + 2-Oxoglutarate <=> Oxaloacetate + L-Glutamate (R00355, EC 2.6.1.1). Catalysed by aspartate aminotransferase: Cagg_3038.
  Phosphoenolpyruvate + Glycerone <=> Pyruvate + Glycerone phosphate (R01012, EC 2.7.1.121). Catalysed by phosphoenolpyruvate---glycerone phosphotransferase subunit DhaK: Cagg_0074.
  Heptaprenylglycerol <=> Diacetylheptaprenylglycerol. Heptaprenylglycerol + 2 Acetyl-CoA <=> Diacetylheptaprenylglycerol + 2 CoA (R12701, EC 2.3.1.-). Catalysed by heptaprenylglycerol acetyltransferase: Cagg_1157.
  Pyruvate <=> Phosphoenolpyruvate. ATP + Pyruvate <=> ADP + Phosphoenolpyruvate (R00200, EC 2.7.1.40). Catalysed by pyruvate kinase: Cagg_0312.
  Pyruvate <=> Acetyl-CoA. Pyruvate + CoA + NAD+ <=> Acetyl-CoA + CO2 + NADH + H+ (R00209, EC 1.2.1.104). Catalysed by pyruvate dehydrogenase E1 component subunit alpha: Cagg_1615; pyruvate dehydrogenase E1 component subunit beta: Cagg_1616; pyruvate dehydrogenase E1 component: Cagg_0632; dihydrolipoyl dehydrogenase: Cagg_1128; pyruvate dehydrogenase E2 component (dihydrolipoyllysine-residue acetyltransferase): Cagg_1617.
  Pyruvate <=> Acetyl-CoA. 2 Reduced ferredoxin + Acetyl-CoA + CO2 + 2 H+ <=> 2 Oxidized ferredoxin + Pyruvate + CoA (R01196, EC 1.2.7.1, 1.2.7.11). Catalysed by 2-oxoglutarate/2-oxoacid ferredoxin oxidoreductase subunit alpha: Cagg_2110, Cagg_3652; 2-oxoglutarate/2-oxoacid ferredoxin oxidoreductase subunit beta: Cagg_2109, Cagg_3651; pyruvate-ferredoxin/flavodoxin oxidoreductase: Cagg_2636.
  Oxaloacetate <=> Phosphoenolpyruvate. GTP + Oxaloacetate <=> GDP + Phosphoenolpyruvate + CO2 (R00431, EC 4.1.1.32). Catalysed by phosphoenolpyruvate carboxykinase (GTP): Cagg_3060.
  Oxaloacetate <=> Phosphoenolpyruvate. ITP + Oxaloacetate <=> IDP + Phosphoenolpyruvate + CO2 (R00726, EC 4.1.1.32). Catalysed by phosphoenolpyruvate carboxykinase (GTP): Cagg_3060.
  3,4-Dihydroxy-L-phenylalanine <=> Dopamine. 3,4-Dihydroxy-L-phenylalanine <=> Dopamine + CO2 (R02080, EC 4.1.1.28). Catalysed by aromatic-L-amino-acid/L-tryptophan decarboxylase: Cagg_1126.
  Dopamine <=> 3,4-Dihydroxyphenylacetaldehyde. Dopamine + H2O + Oxygen <=> 3,4-Dihydroxyphenylacetaldehyde + Ammonia + Hydrogen peroxide (R04300, EC 1.4.3.4). Catalysed by monoamine oxidase: Cagg_2535.
  L-Tyrosine <=> 3-(4-Hydroxyphenyl)pyruvate. L-Tyrosine + 2-Oxoglutarate <=> 3-(4-Hydroxyphenyl)pyruvate + L-Glutamate (R00734, EC 2.6.1.1). Catalysed by aspartate aminotransferase: Cagg_3038.
  L-Tyrosine <=> Tyramine. L-Tyrosine <=> Tyramine + CO2 (R00736, EC 4.1.1.28). Catalysed by aromatic-L-amino-acid/L-tryptophan decarboxylase: Cagg_1126.
  Geranylgeranyl diphosphate <=> Phytyl diphosphate. Geranylgeranyl diphosphate + 3 H+ + 3 NADPH <=> Phytyl diphosphate + 3 NADP+ (R02063, EC 1.3.1.83). Catalysed by geranylgeranyl diphosphate/geranylgeranyl-bacteriochlorophyllide a reductase: Cagg_2633.
  all-trans-Neurosporene <=> beta-Zeacarotene (R04801, EC 5.5.1.19). Catalysed by lycopene beta-cyclase: Cagg_1563.
  Dimethylallyl diphosphate <=> tRNA containing 6-isopentenyladenosine. Dimethylallyl diphosphate + tRNA adenine <=> Diphosphate + tRNA containing 6-isopentenyladenosine (R01122, EC 2.5.1.75). Catalysed by tRNA dimethylallyltransferase: Cagg_3580.
  Menaquinone <=> Menaquinol. Menaquinone + H+ + NADH <=> Menaquinol + NAD+ (R02964, EC 1.6.5.2). Catalysed by NAD(P)H dehydrogenase (quinone): Cagg_1270.
  Phylloquinol <=> Phylloquinone. Phylloquinone + NADH + H+ <=> Phylloquinol + NAD+ (R03816, EC 1.6.5.2). Catalysed by NAD(P)H dehydrogenase (quinone): Cagg_1270.
  2-Oxoglutarate <=> (R)-2-Hydroxybutane-1,2,4-tricarboxylate. Acetyl-CoA + H2O + 2-Oxoglutarate <=> (R)-2-Hydroxybutane-1,2,4-tricarboxylate + CoA (R00271, EC 2.3.3.14). Catalysed by homocitrate synthase: Cagg_3603.
  (R)-2-Hydroxybutane-1,2,4-tricarboxylate <=> (Z)-But-1-ene-1,2,4-tricarboxylate. (R)-2-Hydroxybutane-1,2,4-tricarboxylate <=> (Z)-But-1-ene-1,2,4-tricarboxylate + H2O (R03444, EC 4.2.1.114). Catalysed by methanogen homoaconitase large subunit: Cagg_3602; methanogen homoaconitase small subunit: Cagg_3601.
  2-Oxoglutarate <=> Succinyl-CoA. 2 Reduced ferredoxin + Succinyl-CoA + CO2 + 2 H+ <=> 2 Oxidized ferredoxin + 2-Oxoglutarate + CoA (R01197, EC 1.2.7.11, 1.2.7.3). Catalysed by 2-oxoglutarate/2-oxoacid ferredoxin oxidoreductase subunit alpha: Cagg_2110, Cagg_3652; 2-oxoglutarate/2-oxoacid ferredoxin oxidoreductase subunit beta: Cagg_2109, Cagg_3651.
  2-Oxoglutarate <=> Succinyl-CoA. 2-Oxoglutarate + CoA + NAD+ <=> Succinyl-CoA + CO2 + NADH + H+ (R08549, EC 1.2.1.105). Catalysed by 2-oxoglutarate dehydrogenase E1 component: Cagg_3723; dihydrolipoyl dehydrogenase: Cagg_1128; 2-oxoglutarate dehydrogenase E2 component (dihydrolipoamide succinyltransferase): Cagg_3722.
  L-Glutamate <=> L-Glutamyl 5-phosphate. ATP + L-Glutamate <=> ADP + L-Glutamyl 5-phosphate (R00239, EC 2.7.2.11). Catalysed by glutamate 5-kinase: Cagg_2272.
  L-Glutamate <=> N-Acetyl-L-glutamate. Acetyl-CoA + L-Glutamate <=> CoA + N-Acetyl-L-glutamate (R00259, EC 2.3.1.1). Catalysed by amino-acid N-acetyltransferase: Cagg_0263; glutamate N-acetyltransferase / amino-acid N-acetyltransferase: Cagg_0266.
  N-Acetyl-L-glutamate <=> N-Acetyl-L-glutamate 5-phosphate. ATP + N-Acetyl-L-glutamate <=> ADP + N-Acetyl-L-glutamate 5-phosphate (R02649, EC 2.7.2.8). Catalysed by acetylglutamate kinase: Cagg_0350.
  Uroporphyrinogen I <=> Coproporphyrinogen I. Uroporphyrinogen I <=> Coproporphyrinogen I + 4 CO2 (R04972, EC 4.1.1.37). Catalysed by uroporphyrinogen decarboxylase: Cagg_1292.
  Coproporphyrinogen III <=> Coproporphyrin III. Coproporphyrinogen III + 3 Oxygen <=> Coproporphyrin III + 3 Hydrogen peroxide (R04178, EC 1.3.3.15). Catalysed by protoporphyrinogen/coproporphyrinogen III oxidase: Cagg_3367.
  Protoporphyrin <=> Magnesium protoporphyrin. ATP + Protoporphyrin + Magnesium cation + H2O <=> ADP + Orthophosphate + Magnesium protoporphyrin + 2 H+ (R03877, EC 6.6.1.1). Catalysed by magnesium chelatase subunit H: Cagg_0239, Cagg_1286; magnesium chelatase subunit D: Cagg_1192; magnesium chelatase subunit I: Cagg_3123.
  Magnesium protoporphyrin <=> Magnesium protoporphyrin monomethyl ester. S-Adenosyl-L-methionine + Magnesium protoporphyrin <=> S-Adenosyl-L-homocysteine + Magnesium protoporphyrin monomethyl ester (R04237, EC 2.1.1.11). Catalysed by magnesium-protoporphyrin O-methyltransferase: Cagg_1283.
  Magnesium protoporphyrin monomethyl ester <=> 13(1)-Hydroxy-magnesium-protoporphyrin IX 13-monomethyl ester. Magnesium protoporphyrin monomethyl ester + NADPH + H+ + Oxygen <=> 13(1)-Hydroxy-magnesium-protoporphyrin IX 13-monomethyl ester + NADP+ + H2O (R06265, EC 1.14.13.81). Catalysed by magnesium-protoporphyrin IX monomethyl ester (oxidative) cyclase: Cagg_1285.
  13(1)-Hydroxy-magnesium-protoporphyrin IX 13-monomethyl ester <=> 13(1)-Oxo-magnesium-protoporphyrin IX 13-monomethyl ester. 13(1)-Hydroxy-magnesium-protoporphyrin IX 13-monomethyl ester + NADPH + H+ + Oxygen <=> 13(1)-Oxo-magnesium-protoporphyrin IX 13-monomethyl ester + NADP+ + 2 H2O (R06266, EC 1.14.13.81). Catalysed by magnesium-protoporphyrin IX monomethyl ester (oxidative) cyclase: Cagg_1285.
  13(1)-Oxo-magnesium-protoporphyrin IX 13-monomethyl ester <=> Divinylprotochlorophyllide. 13(1)-Oxo-magnesium-protoporphyrin IX 13-monomethyl ester + NADPH + H+ + Oxygen <=> Divinylprotochlorophyllide + NADP+ + 2 H2O (R06267, EC 1.14.13.81). Catalysed by magnesium-protoporphyrin IX monomethyl ester (oxidative) cyclase: Cagg_1285.
  13(1)-Oxo-magnesium-protoporphyrin IX 13-monomethyl ester <=> Divinylprotochlorophyllide. 13(1)-Oxo-magnesium-protoporphyrin IX 13-monomethyl ester + S-Adenosyl-L-methionine <=> Divinylprotochlorophyllide + 5'-Deoxyadenosine + L-Methionine (R06270, EC 1.21.98.3). Catalysed by anaerobic magnesium-protoporphyrin IX monomethyl ester cyclase: Cagg_0316.
  13(1)-Hydroxy-magnesium-protoporphyrin IX 13-monomethyl ester <=> 13(1)-Oxo-magnesium-protoporphyrin IX 13-monomethyl ester. 13(1)-Hydroxy-magnesium-protoporphyrin IX 13-monomethyl ester + S-Adenosyl-L-methionine <=> 13(1)-Oxo-magnesium-protoporphyrin IX 13-monomethyl ester + 5'-Deoxyadenosine + L-Methionine (R06269, EC 1.21.98.3). Catalysed by anaerobic magnesium-protoporphyrin IX monomethyl ester cyclase: Cagg_0316.
  Magnesium protoporphyrin monomethyl ester <=> 13(1)-Hydroxy-magnesium-protoporphyrin IX 13-monomethyl ester. Magnesium protoporphyrin monomethyl ester + S-Adenosyl-L-methionine + H2O <=> 13(1)-Hydroxy-magnesium-protoporphyrin IX 13-monomethyl ester + 5'-Deoxyadenosine + L-Methionine (R06268, EC 1.21.98.3). Catalysed by anaerobic magnesium-protoporphyrin IX monomethyl ester cyclase: Cagg_0316.
  Heme <=> Heme O. Heme + H2O + trans,trans-Farnesyl diphosphate <=> Heme O + Diphosphate (R07411, EC 2.5.1.141). Catalysed by heme o synthase: Cagg_3662.
  Heme O <=> Heme A. Heme O + H2O + 2 Acceptor <=> Heme A + 2 Reduced acceptor (R07412, EC 1.17.99.9). Catalysed by heme a synthase: Cagg_2414.
  Heme <=> Biliverdin-IX-delta. Heme + 3 Reduced acceptor + 3 Oxygen <=> Biliverdin-IX-delta + CO + Fe2+ + 3 Acceptor + 3 H2O (R11816, EC 1.14.99.58). Catalysed by heme oxygenase (biliverdin-IX-beta and delta-forming): Cagg_1695.
  3-Phospho-D-glycerate <=> 3-Phospho-D-glyceroyl phosphate. ATP + 3-Phospho-D-glycerate <=> ADP + 3-Phospho-D-glyceroyl phosphate (R01512, EC 2.7.2.3). Catalysed by phosphoglycerate kinase: Cagg_0642.
  3-Phospho-D-glycerate <=> 3-Phosphonooxypyruvate. 3-Phospho-D-glycerate + NAD+ <=> 3-Phosphonooxypyruvate + NADH + H+ (R01513, EC 1.1.1.95). Catalysed by D-3-phosphoglycerate dehydrogenase / 2-oxoglutarate reductase: Cagg_3620.
  L-Serine <=> O-Phospho-L-serine. O-Phospho-L-serine + H2O <=> L-Serine + Orthophosphate (R00582, EC 3.1.3.3). Catalysed by phosphoserine phosphatase: Cagg_3375.
  O-Phospho-L-serine <=> 3-Phosphonooxypyruvate. O-Phospho-L-serine + 2-Oxoglutarate <=> 3-Phosphonooxypyruvate + L-Glutamate (R04173, EC 2.6.1.52). Catalysed by phosphoserine aminotransferase: Cagg_2443.
  L-Homocysteine <=> L-Methionine. 5-Methyltetrahydrofolate + L-Homocysteine <=> Tetrahydrofolate + L-Methionine (R00946, EC 2.1.1.13). Catalysed by 5-methyltetrahydrofolate--homocysteine methyltransferase: Cagg_0032.
  2-(2'-Methylthio)ethylmalic acid <=> 3-(2'-Methylthio)ethylmalic acid (R08620, EC 4.2.1.170). Catalysed by 3-isopropylmalate/(R)-2-methylmalate dehydratase large subunit: Cagg_1245.
  L-Homocysteine <=> L-Methionine. S-Methyl-L-methionine + L-Homocysteine <=> 2 L-Methionine (R11063, EC 2.1.1.10). Catalysed by homocysteine S-methyltransferase: Cagg_0866.
  D-Glycerate <=> 2-Phospho-D-glycerate. D-Glycerate + ATP <=> 2-Phospho-D-glycerate + ADP (R08572, EC 2.7.1.165). Catalysed by glycerate 2-kinase: Cagg_3389.
  2-Phospho-D-glycerate <=> Phosphoenolpyruvate. 2-Phospho-D-glycerate <=> Phosphoenolpyruvate + H2O (R00658, EC 4.2.1.11). Catalysed by enolase 1/2/3: Cagg_3739.
  2-Phospho-D-glycerate <=> 3-Phospho-D-glycerate (R01518, EC 5.4.2.11, 5.4.2.12). Catalysed by 2,3-bisphosphoglycerate-dependent phosphoglycerate mutase: Cagg_0909; 2,3-bisphosphoglycerate-independent phosphoglycerate mutase: Cagg_1890.
  Ammonia <=> L-Glutamine. L-Glutamine + H2O <=> L-Glutamate + Ammonia (R00256, EC 3.5.1.2, 6.3.5.5). Catalysed by carbamoyl-phosphate synthase large subunit: Cagg_2456; carbamoyl-phosphate synthase small subunit: Cagg_2643; phosphoribosylformylglycinamidine synthase subunit PurQ / glutaminase: Cagg_2863.
  L-Proline <=> (S)-1-Pyrroline-5-carboxylate. L-Proline + NAD+ <=> (S)-1-Pyrroline-5-carboxylate + NADH + H+ (R01248, EC 1.5.1.2). Catalysed by pyrroline-5-carboxylate reductase: Cagg_2947.
  L-Proline <=> (S)-1-Pyrroline-5-carboxylate. L-Proline + NADP+ <=> (S)-1-Pyrroline-5-carboxylate + NADPH + H+ (R01251, EC 1.5.1.2). Catalysed by pyrroline-5-carboxylate reductase: Cagg_2947.
  Phosphatidylserine <=> Phosphatidylethanolamine. Phosphatidylserine <=> Phosphatidylethanolamine + CO2 (R02055, EC 4.1.1.65). Catalysed by phosphatidylserine decarboxylase: Cagg_2229.
  Phosphatidate <=> CDP-diacylglycerol. CTP + Phosphatidate <=> Diphosphate + CDP-diacylglycerol (R01799, EC 2.7.7.41). Catalysed by phosphatidate cytidylyltransferase: Cagg_0530.
  1,2-Diacyl-sn-glycerol <=> Phosphatidate. ATP + 1,2-Diacyl-sn-glycerol <=> ADP + Phosphatidate (R02240, EC 2.7.1.107). Catalysed by diacylglycerol kinase (ATP): Cagg_3376.
  Links 1,2-Diacyl-sn-glycerol and Sulfoquinovosyldiacylglycerol. UDP-6-sulfoquinovose + 1,2-Diacyl-sn-glycerol <=> Sulfoquinovosyldiacylglycerol + UDP (R06867). Catalysed by sulfoquinovosyltransferase: Cagg_2161.
  ADP <=> ATP. ATP + NDP <=> ADP + Nucleoside triphosphate (R00331, EC 2.7.4.6). Catalysed by nucleoside-diphosphate kinase: Cagg_2814.
  L-Glutamate 5-semialdehyde <=> L-Glutamyl 5-phosphate. L-Glutamate 5-semialdehyde + Orthophosphate + NADP+ <=> L-Glutamyl 5-phosphate + NADPH + H+ (R03313, EC 1.2.1.41). Catalysed by glutamate-5-semialdehyde dehydrogenase: Cagg_3350.
  N-Acetyl-L-glutamate 5-semialdehyde <=> N-Acetyl-L-glutamate 5-phosphate. N-Acetyl-L-glutamate 5-semialdehyde + Orthophosphate + NADP+ <=> N-Acetyl-L-glutamate 5-phosphate + NADPH + H+ (R03443, EC 1.2.1.38). Catalysed by N-acetyl-gamma-glutamyl-phosphate reductase: Cagg_0273.
